One subsystem of Glutamicibacter_sp_S1_bc1_testmultiplegenomes (TheMEMOLab/SalmonMicrobialGenomeAtlas_SMGA), a genome-scale metabolic model of an organism or community that the file does not name: 6 reactions and 8 genes.
The model file names no subsystems; reactions are grouped by the subsystem or pathway that their identifiers have in BiGG, VMH, KEGG or MetaCyc, so a group may be only a fragment of its pathway.

1. ATP molybdopterin adenylyltransferase, EC 2.7.7.75
   ATP + M02488 <=> Diphosphate + 5'-O-{[({[(5aR,8R,9aR)-2-amino-4-oxo-6-sulfanyl-7-sulfido-3,5,5a,8,9a,10-hexahydro-4H-pyrano[3,2-g]pteridin-8-yl]methoxy}phosphinato)oxy]phosphinato}adenosine  (cytosol)
   Genes: Glutamicibacter_sp._S1_bc1__testmultiplegenomes.RAST.CDS.2416

2. adenylyl molybdopterin molybdate molybdate transferase AMP forming, EC 2.10.1.1
   H+ + 5'-O-{[({[(5aR,8R,9aR)-2-amino-4-oxo-6-sulfanyl-7-sulfido-3,5,5a,8,9a,10-hexahydro-4H-pyrano[3,2-g]pteridin-8-yl]methoxy}phosphinato)oxy]phosphinato}adenosine + Molybdate => H2O + AMP + Mo-molybdopterin  (cytosol)
   Genes: Glutamicibacter_sp._S1_bc1__testmultiplegenomes.RAST.CDS.2418 or Glutamicibacter_sp._S1_bc1__testmultiplegenomes.RAST.CDS.2456 or Glutamicibacter_sp._S1_bc1__testmultiplegenomes.RAST.CDS.2457

3. adenylyltransferase and sulfurtransferase MOCS3, EC 2.7.7.80
   Diphosphate + Carboxyadenylated-MPT-synthases => ATP + cpd27484  (cytosol)
   Genes: Glutamicibacter_sp._S1_bc1__testmultiplegenomes.RAST.CDS.2420

4. thiocarboxylated molybdopterin synthase cyclic pyranopterin monophosphate sulfurtransferase, EC 2.8.1.12
   M02488 + 2 cpd27484 => H2O + 8-amino-2,12,12-trihydroxy-4,4a,5a,6,9,10,11,11a,12,12a-decahydro-[1,3,2]dioxaphosphinino[4',5':5,6]pyrano[3,2-g]pteridine 2-oxide + 2 Thiocarboxylated-MPT-synthases  (cytosol)
   Genes: Glutamicibacter_sp._S1_bc1__testmultiplegenomes.RAST.CDS.2421

5. R_rxn45996, EC 4.6.1.17
   H2O + (8S)-3',8-cyclo-7,8-dihydroguanosine 5'-triphosphate <=> Diphosphate + 8-amino-2,12,12-trihydroxy-4,4a,5a,6,9,10,11,11a,12,12a-decahydro-[1,3,2]dioxaphosphinino[4',5':5,6]pyrano[3,2-g]pteridine 2-oxide  (cytosol)
   Genes: Glutamicibacter_sp._S1_bc1__testmultiplegenomes.RAST.CDS.2417

6. R_rxn45425, EC 4.1.99.22
   S-Adenosyl-L-methionine + GTP + A(H2) <=> H+ + L-Methionine + 5'-Deoxyadenosine + an oxidized electron carrier + (8S)-3',8-cyclo-7,8-dihydroguanosine 5'-triphosphate  (cytosol)
   Genes: Glutamicibacter_sp._S1_bc1__testmultiplegenomes.RAST.CDS.2454

Subsystem: molybdenum cofactor biosynthesis